De Novo Triacylglycerol Biosynthesis TG(20:2(11Z,14Z)/22:0/22:1(13Z)) (SMP0076547, PW077563)

Organism: Bos taurus
Category: Metabolic

Description
A triglyceride (TG, triacylglycerol, TAG, or triacylglyceride) is an ester derived from glycerol and three fatty acids. Triglycerides are the main constituents of body fat in humans and other animals, as well as vegetable fat. They are also present in the blood to enable the bidirectional transference of adipose fat and blood glucose from the liver, and are a major component of human skin oils (Wikipedia). De novo biosynthesis of triglycerides is also known as the phosphatidic acid pathway, and it is mainly associated with the liver and adipose tissue. All membrane-localized enzymes are coloured dark green in the image. First, dihydroxyacetone phosphate (or glycerone phosphate) from glycolysis is used by the cytosolic enzyme glycerol-3-phosphate dehydrogenase [NAD(+)] to synthesize sn-glycerol 3-phosphate. Second, the mitochondrial outer membrane enzyme glycerol-3-phosphate acyltransferase esterifies an acyl-group to the sn-1 position of sn-glycerol 3-phosphate to form 1-acyl-sn-glycerol 3-phosphate (lysophosphatidic acid or LPA). The next three steps are localized to the endoplasmic reticulum membrane. The enzyme 1-acyl-sn-glycerol-3-phosphate acyltransferase converts LPA into phosphatidic acid (1,2-diacyl-sn-glycerol 3-phosphate) by esterifying an acyl-group to the sn-2 position of the glycerol backbone. Next, magnesium-dependent phosphatidate phosphatase catalyzes the conversion of phosphatidic acid into diacylglycerol. Last, the enzyme diacylglycerol O-acyltransferase synthesizes triacylglycerol from diacylglycerol and a fatty acyl-CoA.

Reactions
1. NADH + Dihydroxyacetone phosphate + Hydrogen Ion => NAD + Glycerol 3-phosphate; catalysed by Glycerol-3-phosphate dehydrogenase [NAD(+)], cytoplasmic (GPD1)
2. Eicosadienoyl-CoA + Glycerol 3-phosphate => Coenzyme A + LPA(20:2(11Z,14Z)/0:0); catalysed by Dihydroxyacetone phosphate acyltransferase (GNPAT)
3. Transport: LPA(20:2(11Z,14Z)/0:0) [Mitochondrial Outer Membrane] => LPA(20:2(11Z,14Z)/0:0) [Endoplasmic Reticulum Membrane]
4. Docosanoyl-CoA + LPA(20:2(11Z,14Z)/0:0) => Coenzyme A + PA(20:2(11Z,14Z)/22:0); catalysed by 1-acyl-sn-glycerol-3-phosphate acyltransferase alpha (AGPAT1)
5. Water + PA(20:2(11Z,14Z)/22:0) => DG(20:2(11Z,14Z)/22:0/0:0) + Phosphate; catalysed by Lipin 1 (LPIN1)
6. DG(20:2(11Z,14Z)/22:0/0:0) + Erucoyl-CoA => Coenzyme A + TG(20:2(11Z,14Z)/22:0/22:1(13Z)); catalysed by Diacylglycerol O-acyltransferase 1 (DGAT1)

Linked pathways
Glycolysis via Dihydroxyacetone phosphate

Proteins
Glycerol-3-phosphate dehydrogenase [NAD(+)], cytoplasmic (GPD1, Q5EA88); Dihydroxyacetone phosphate acyltransferase (GNPAT, A4IF87); Lipin 1 (LPIN1, E1BPE8); Diacylglycerol O-acyltransferase 1 (DGAT1, Q8MK44); 1-acyl-sn-glycerol-3-phosphate acyltransferase alpha (AGPAT1, Q95JH2)

Metabolites
Coenzyme A; DG(20:2(11Z,14Z)/22:0/0:0); Dihydroxyacetone phosphate; Docosanoyl-CoA; Eicosadienoyl-CoA; Erucoyl-CoA; Glycerol 3-phosphate; Hydrogen Ion; LPA(20:2(11Z,14Z)/0:0); NAD; NADH; PA(20:2(11Z,14Z)/22:0); Phosphate; TG(20:2(11Z,14Z)/22:0/22:1(13Z)); Water

References
PMID 8944226